One subsystem of Model Exported from COBRA Toolbox (emilpaulitz/PCM), a genome-scale metabolic model of an organism or community that the file does not name: 7 reactions and 7 genes.

1. APS reductase, EC 1.8.4.9
   2 Glutathione + Adenosine 5-phosphosulfate => Adenosine 5-monophosphate + 2 H+, proton + Sulfite + Glutathione disulfide  (chloroplast)
   Genes: ATBla_1_1G54930

2. ATP sulfurylase, EC 2.7.7.4
   Adenosine 5-triphosphate + H+, proton + Sulfate => Diphosphate, Pyrophosphate + Adenosine 5-phosphosulfate  (chloroplast)
   Genes: ATBla_1_3G32120

3. APS reductase, EC 1.8.4.9
   2 Glutathione + Adenosine 5-phosphosulfate => Adenosine 5-monophosphate + 2 H+, proton + Sulfite + Glutathione disulfide  (chloroplast)
   Genes: ATBla_1_4G14530

4. ATP sulfurylase, EC 2.7.7.4
   Adenosine 5-triphosphate + H+, proton + Sulfate => Diphosphate, Pyrophosphate + Adenosine 5-phosphosulfate  (chloroplast)
   Genes: ATBla_1_4G21530

5. APS reductase, EC 1.8.4.9
   2 Glutathione + Adenosine 5-phosphosulfate => Adenosine 5-monophosphate + 2 H+, proton + Sulfite + Glutathione disulfide  (chloroplast)
   Genes: ATBla_1_4G28850

6. ATP sulfurylase, EC 2.7.7.4
   Adenosine 5-triphosphate + H+, proton + Sulfate => Diphosphate, Pyrophosphate + Adenosine 5-phosphosulfate  (chloroplast)
   Genes: ATBla_1_5G42940

7. SO3 reductase, EC 1.8.7.1
   7 H+, proton + Sulfite + 6 Reduced ferredoxin => 3 H2O, water + 6 Oxidized ferredoxin + Hydrosulfide  (chloroplast)
   Genes: ATBla_1_5G13440

Subsystem: sulfur assimilation